One subsystem of AGORA2 Aggregatibacter aphrophilus ATCC 33389, a genome-scale metabolic model of Aggregatibacter aphrophilus ATCC 33389, version 2.01: 10 reactions and 12 genes.

1. cyclic 2,3-diphosphoglycerate synthase
   2,3-bisphosphonato-D-glycerate(5-) + ATP + H+ ⇌ ADP + Cyclic 2,3-bisphospho-D-glycerate + phosphate  (cytosol)
   Genes: ATCC33389_RS09385 or ispF [WP_032995383.1]

2. D-Glyceraldehyde 3-phosphate phosphatase
   L-arginine + Glyceraldehyde 3-phosphate ⇌ H+ + L-N2-(2-Carboxyethyl)arginine + phosphate  (cytosol)
   Genes: ATCC33389_RS08550 or murA [WP_005704600.1]

3. Carboxylic Acid Dissociation, EC 4.2.1.1
   CO2 + H2O ⇌ H+ + Bicarbonate  (cytosol)
   Genes: can [WP_005700396.1] or ATCC33389_RS01500
   MetaNetX MNXR2856

4. Peptidylproline Cis-Trans-Isomerase, EC 5.2.1.8
   Peptidylproline-(Omega=0) ⇌ Peptidylproline-(Omega=180)  (cytosol)
   Genes: ppiD [WP_005703452.1]
   Rhea 16240; KEGG R04273

5. S-Adenosyl-L-Methionine:tRNA Guanine N7-Methyltransferase;, EC 2.1.1.33
   tRNA-Containing-N7-Methylguanine + S-Adenosyl-L-homocysteine + H+ ⇌ tRNA-Guanine + S-Adenosyl-L-methionine  (cytosol)
   Genes: EL144_RS09825 [WP_005703914.1]
   Rhea 42711; KEGG R00600

6. alcohol:NAD+ oxidoreductase
   2-Hydroxymethylnaphthalene + NAD+ ⇌ 2-Naphthaldehyde + H+ + NADH  (cytosol)
   Genes: EL144_RS09005 [WP_005704095.1] or ATCC33389_RS04945

7. alcohol:NAD+ oxidoreductase
   1-Hydroxymethylnaphthalene + NAD+ ⇌ 1-Naphthaldehyde + H+ + NADH  (cytosol)
   Genes: ATCC33389_RS04945 or EL144_RS09005 [WP_005704095.1]

8. primary_alcohol:NAD+ oxidoreductase
   Primary alcohol + NAD+ ⇌ Aldehyde + H+ + NADH  (cytosol)
   Genes: ATCC33389_RS04945 or EL144_RS09005 [WP_005704095.1]

9. [Acetyl-CoA carboxylase] phosphate phosphohydrolase
   [Acetyl-CoA carboxylase] phosphate + H2O ⇌ [Acetyl-CoA carboxylase] + H+ + phosphate  (cytosol)
   Genes: EL144_RS05960 [WP_005704422.1] or EL144_RS08755 [WP_005704148.1]

10. Secondary_alcohol:NAD+ oxidoreductase
   Secondary alcohol + NAD+ ⇌ H+ + Ketone + NADH  (cytosol)
   Genes: ATCC33389_RS04945 or EL144_RS09005 [WP_005704095.1]

Subsystem: Miscellaneous